Inositol phosphate metabolism in Mycobacterium marinum (strain ATCC BAA-535 / M)
Subsystem of Path2Models BMID000000140869, a genome-scale metabolic model of Mycobacterium marinum (strain ATCC BAA-535 / M). It holds 9 reactions and 18 genes.
The model assigns no subsystems; reactions are grouped by the KEGG pathway of their KEGG reaction, so a group may be only a fragment of its pathway. Arrows are two-way because the pipeline did not curate directions.

1. D-glyceraldehyde-3-phosphate aldose-ketose-isomerase (MNXR5115_i), EC 5.3.1.1
   glycerone phosphate ⇌ D-glyceraldehyde 3-phosphate  (intracellular)
   Genes: MMAR_2241 or MetaCyc_GJOB_2256_MONOMER

2. 1D-myo-inositol-3-phosphate lyase (isomerizing) (MNXR60386_i), EC 5.5.1.4
   beta-D-glucose 6-phosphate(2-) ⇌ 1D-myo-inositol 3-phosphate(2-)  (intracellular)
   Genes: MMAR_0065 or MMAR_2508 or MetaCyc_GJOB_68_MONOMER or MetaCyc_GJOB_2526_MONOMER

3. 1D-myo-Inositol 3-phosphate phosphohydrolase (MNXR3546_i), EC 3.1.3.25
   H2O + 1D-myo-inositol 3-phosphate(2-) ⇌ myo-inositol + phosphate  (intracellular)
   Genes: MMAR_2013 or MMAR_2400 or MetaCyc_GJOB_2416_MONOMER

4. 1D-myo-Inositol 4-phosphate phosphohydrolase (MNXR3547_i), EC 3.1.3.25
   H2O + 1D-myo-inositol 4-phosphate(2-) ⇌ myo-inositol + phosphate  (intracellular)
   Genes: MMAR_2013 or MMAR_2400

5. 1D-myo-Inositol 1-phosphate phosphohydrolase (MNXR3542_i), EC 3.1.3.25
   H2O + 1D-myo-inositol 1-phosphate(2-) ⇌ myo-inositol + phosphate  (intracellular)
   Genes: MMAR_2013 or MMAR_2400 or MetaCyc_GJOB_2416_MONOMER

6. CDP-diacylglycerol:myo-inositol 3-phosphatidyltransferase (MNXR8432_i), EC 2.7.8.11
   H(+) + CMP + a 1-phosphatidyl-1D-myo-inositol ⇌ myo-inositol + a CDP-diacylglycerol  (intracellular)
   Genes: MetaCyc_GJOB_2106_MONOMER

7. 1-Phosphatidyl-D-myo-inositol inositolphosphohydrolase (MNXR15313_i), EC 3.1.4.3, 4.6.1.13
   H2O + a 1-phosphatidyl-1D-myo-inositol ⇌ 1,2-diacyl-sn-glycerol + 1D-myo-inositol 1-phosphate(2-)  (intracellular)
   Genes: MMAR_1485 or MMAR_3566 or MMAR_3656 or MMAR_3657 or MMAR_3823 or MMAR_4722

8. 3-Oxopropanoate:NAD+ oxidoreductase (decarboxylating, CoA-acetylating) (MNXR3607_i), EC 1.2.1.-, 1.2.1.18, 1.2.1.27
   CoA + 3-oxopropanoate + NAD(+) ⇌ NADH(2-) + CO(2) + acetyl-CoA(4-)  (intracellular)
   Genes: MMAR_1079 or MetaCyc_GJOB_1083_MONOMER

9. 3-Oxopropanoate:NADP+ oxidoreductase (decarboxylating, CoA-acetylating) (MNXR5704_i), EC 1.2.1.-, 1.2.1.18
   CO(2) + acetyl-CoA(4-) + NADPH ⇌ CoA + 3-oxopropanoate + NADP(+)  (intracellular)
   Genes: MMAR_1079